EMBL GEMs Vibrio fluvialis ATCC 33809: Glycerolipid metabolism
Organism: Vibrio fluvialis ATCC 33809
3 reactions and 4 genes.
The model file names no subsystems; reactions are grouped by the subsystem or pathway that their identifiers have in BiGG, VMH, KEGG or MetaCyc, so a group may be only a fragment of its pathway.

1. Alcohol dehydrogenase  glycerol  NADP (ALCD19y), EC 1.1.1.72
   D-Glyceraldehyde + H+ + NADPH => Glycerol + NADP+  (cytosol)
   Genes: AL536_RS31400

2. Dihydroxyacetone kinase (DHAK), EC 2.7.1.29
   ATP + Dihydroxyacetone => ADP + Dihydroxyacetone phosphate + H+  (cytosol)
   Genes: AL536_RS25755

3. D-Glyceraldehyde dehydrogenase (GLYALDDr), EC 1.2.1.3
   D-Glyceraldehyde + H2O + NAD+ => (R)-Glycerate + 2 H+ + NADH  (cytosol)
   Genes: exaC or AL536_RS36115